One subsystem of Path2Models BMID000000140276, a genome-scale metabolic model of Parabacteroides distasonis (strain ATCC 8503 / DSM 20701 / NCTC 11152): 6 reactions and 16 genes.
The model assigns no subsystems; reactions are grouped by the KEGG pathway of their KEGG reaction, so a group may be only a fragment of its pathway. Arrows are two-way because the pipeline did not curate directions.

reaction | equation | compartment | EC | gene rule | PMID
L-Alanine:NAD+ oxidoreductase (deaminating) | H2O + L-alanine zwitterion + NAD(+) <-> H(+) + NADH(2-) + NH4(+) + pyruvate | intracellular | 1.4.1.1 | BDI_0483 or BDI_2808 or MetaCyc_GCNH_483_MONOMER or MetaCyc_GCNH_2802_MONOMER | -
L-glutamate:NAD+ oxidoreductase (deaminating) | H2O + NAD(+) + L-glutamate <-> H(+) + NADH(2-) + NH4(+) + 2-oxoglutarate | intracellular | 1.4.1.2, 1.4.1.3, 1.4.1.4 | BDI_3804 or BDI_3809 or BDI_0325 or BDI_0326 or BDI_2026 or BDI_3491 or BDI_3682 | -
acetyl-CoA:phosphate acetyltransferase | CoA + acetyl phosphate(2-) <-> acetyl-CoA(4-) + phosphate | intracellular | 2.3.1.8 | BDI_3369 or MetaCyc_GCNH_3363_MONOMER | -
3-Sulfo-L-alanine carboxy-lyase (taurine-forming) | H(+) + L-cysteate(1-) <-> CO(2) + taurine | intracellular | 4.1.1.-, 4.1.1.15, 4.1.1.29 | BDI_0821 | -
3-Sulfino-L-alanine carboxy-lyase | H(+) + 3-sulfino-L-alanine <-> CO(2) + hypotaurine zwitterion | intracellular | 4.1.1.15, 4.1.1.29 | BDI_0821 | -
ATP:acetate phosphotransferase | acetyl phosphate(2-) + ADP <-> acetate + ATP | intracellular | 2.7.2.1, 2.7.2.15 | BDI_3370 or MetaCyc_GCNH_3364_MONOMER | -

Genes: BDI_0483, BDI_2808, MetaCyc_GCNH_483_MONOMER, MetaCyc_GCNH_2802_MONOMER, BDI_3369, MetaCyc_GCNH_3363_MONOMER, BDI_0821, BDI_3370, MetaCyc_GCNH_3364_MONOMER, BDI_3804, BDI_3809, BDI_0325, BDI_0326, BDI_2026, BDI_3491, BDI_3682

Subsystem: Taurine and hypotaurine metabolism